# 2-Oxocarboxylic acid metabolism - Anopheles coustani
KEGG pathway acos01210
Organism: Anopheles coustani (Eukaryotes > Animals > Insects > Diptera)
Projected from a reference pathway through KEGG orthologs, so not all of it need apply to this organism.
Only part of this genome's gene assignments is listed here.
Class: Pathway map

## Reactions
* 3-Methyl-2-oxobutanoic acid <=> L-Valine. L-Valine + 2-Oxoglutarate <=> 3-Methyl-2-oxobutanoic acid + L-Glutamate (R01214, EC 2.6.1.42). Catalysed by branched-chain amino acid aminotransferase: Bcat (131269812).
* (S)-3-Methyl-2-oxopentanoic acid <=> L-Isoleucine. L-Isoleucine + 2-Oxoglutarate <=> (S)-3-Methyl-2-oxopentanoic acid + L-Glutamate (R02199, EC 2.6.1.42). Catalysed by branched-chain amino acid aminotransferase: Bcat.
* N-Acetylornithine => L-Ornithine. N-Acetylornithine + H2O <=> Acetate + L-Ornithine (R00669, EC 3.5.1.14). Catalysed by aminoacylase: 131269735.
* Oxaloacetate + Acetyl-CoA => Citrate. Citrate + CoA <=> Acetyl-CoA + H2O + Oxaloacetate (R00351, EC 2.3.3.1). Catalysed by citrate synthase: kdn (131272543).
* 2-Oxoglutarate <=> L-Glutamate. L-Alanine + 2-Oxoglutarate <=> Pyruvate + L-Glutamate (R00258, EC 2.6.1.2). Catalysed by alanine transaminase: 131269658.
* Links 2-Oxoglutarate + L-Phenylalanine and L-Glutamate + Phenylpyruvate. L-Phenylalanine + 2-Oxoglutarate <=> Phenylpyruvate + L-Glutamate (R00694, EC 2.6.1.1). Catalysed by aspartate aminotransferase, cytoplasmic: Got1 (131259696); aspartate aminotransferase, mitochondrial: Got2 (131267507).
* Links 2-Oxoglutarate + L-Tyrosine and L-Glutamate + 3-(4-Hydroxyphenyl)pyruvate. L-Tyrosine + 2-Oxoglutarate <=> 3-(4-Hydroxyphenyl)pyruvate + L-Glutamate (R00734, EC 2.6.1.1). Catalysed by aspartate aminotransferase, cytoplasmic: Got1; aspartate aminotransferase, mitochondrial: Got2.
* 2-Oxoglutarate => Succinyl-CoA. 2-Oxoglutarate + CoA + NAD+ <=> Succinyl-CoA + CO2 + NADH + H+ (R08549, EC 1.2.1.105). Catalysed by 2-oxoglutarate dehydrogenase E1 component: 131267596; dihydrolipoyl dehydrogenase: 131260065; 2-oxoglutarate dehydrogenase E2 component (dihydrolipoamide succinyltransferase): 131261018.
* 2-Oxoadipate => Glutaryl-CoA. 2-Oxoadipate + CoA + NAD+ <=> Glutaryl-CoA + CO2 + NADH + H+ (R01933, EC 1.2.1.-). Catalysed by dihydrolipoyl dehydrogenase: 131260065; 2-oxoglutarate dehydrogenase E2 component (dihydrolipoamide succinyltransferase): 131261018; 2-oxoadipate dehydrogenase E1 component: 131268736.
* Pyruvate => Acetyl-CoA. Pyruvate + CoA + NAD+ <=> Acetyl-CoA + CO2 + NADH + H+ (R00209, EC 1.2.1.104). Catalysed by pyruvate dehydrogenase E1 component subunit beta: Pdhb (131259449); dihydrolipoyl dehydrogenase: 131260065; pyruvate dehydrogenase E2 component (dihydrolipoyllysine-residue acetyltransferase): muc (131267159).
* 3-Methyl-2-oxobutanoic acid => 2-Methylpropanoyl-CoA. 3-Methyl-2-oxobutanoic acid + CoA + NAD+ <=> 2-Methylpropanoyl-CoA + CO2 + NADH + H+ (R01210, EC 1.2.1.25). Catalysed by 2-oxoisovalerate dehydrogenase E1 component subunit alpha: BckdhA (131259404); 2-oxoisovalerate dehydrogenase E1 component subunit beta: BckdhB (131266378); dihydrolipoyl dehydrogenase: 131260065; 2-oxoisovalerate dehydrogenase E2 component (dihydrolipoyl transacylase): Dbct (131268807).
* 2-Oxobutanoate <=> (S)-2-Aminobutanoate. (S)-2-Aminobutanoate + 2-Oxoglutarate <=> 2-Oxobutanoate + L-Glutamate (R10991, EC 2.6.1.42). Catalysed by branched-chain amino acid aminotransferase: Bcat.
* 2-Oxobutanoate <=> (S)-2-Aminobutanoate. L-Alanine + 2-Oxobutanoate <=> Pyruvate + (S)-2-Aminobutanoate (R10992, EC 2.6.1.44). Catalysed by alanine-glyoxylate transaminase / (R)-3-amino-2-methylpropionate-pyruvate transaminase: 131270596.
* (S)-3-Methyl-2-oxopentanoic acid => (S)-2-Methylbutanoyl-CoA. (S)-3-Methyl-2-oxopentanoic acid + CoA + NAD+ <=> (S)-2-Methylbutanoyl-CoA + CO2 + NADH + H+ (R03171, EC 1.2.1.25). Catalysed by 2-oxoisovalerate dehydrogenase E1 component subunit alpha: BckdhA; 2-oxoisovalerate dehydrogenase E1 component subunit beta: BckdhB; dihydrolipoyl dehydrogenase: 131260065; 2-oxoisovalerate dehydrogenase E2 component (dihydrolipoyl transacylase): Dbct.
* Oxaloacetate <=> L-Aspartate. L-Aspartate + 2-Oxoglutarate <=> Oxaloacetate + L-Glutamate (R00355, EC 2.6.1.1). Catalysed by aspartate aminotransferase, cytoplasmic: Got1; aspartate aminotransferase, mitochondrial: Got2.
* 4-Methyl-2-oxopentanoate <=> L-Leucine. L-Leucine + 2-Oxoglutarate <=> 4-Methyl-2-oxopentanoate + L-Glutamate (R01090, EC 2.6.1.42). Catalysed by branched-chain amino acid aminotransferase: Bcat.
* 4-Methyl-2-oxopentanoate => 3-Methylbutanoyl-CoA. 4-Methyl-2-oxopentanoate + CoA + NAD+ <=> 3-Methylbutanoyl-CoA + CO2 + NADH + H+ (R01651, EC 1.2.1.25). Catalysed by 2-oxoisovalerate dehydrogenase E1 component subunit alpha: BckdhA; 2-oxoisovalerate dehydrogenase E1 component subunit beta: BckdhB; dihydrolipoyl dehydrogenase: 131260065; 2-oxoisovalerate dehydrogenase E2 component (dihydrolipoyl transacylase): Dbct.
* L-Alanine <=> Pyruvate. L-Alanine + Glyoxylate <=> Pyruvate + Glycine (R00369, EC 2.6.1.44). Catalysed by alanine-glyoxylate transaminase / (R)-3-amino-2-methylpropionate-pyruvate transaminase: 131270596; alanine-glyoxylate transaminase / serine-glyoxylate transaminase / serine-pyruvate transaminase: 131271236.
* Links 2-Oxo-5-methylthiopentanoic acid and Homomethionine. 2-Oxo-5-methylthiopentanoic acid + L-Amino acid <=> Homomethionine + 2-Oxo acid (R08622, EC 2.6.1.-). Catalysed by branched-chain amino acid aminotransferase: Bcat.
* Links 2-Oxo-6-methylthiohexanoic acid and Dihomomethionine. 2-Oxo-6-methylthiohexanoic acid + L-Amino acid <=> Dihomomethionine + 2-Oxo acid (R08626, EC 2.6.1.-). Catalysed by branched-chain amino acid aminotransferase: Bcat.

## Modules complete in this genome
* Citrate cycle, first carbon oxidation, oxaloacetate => 2-oxoglutarate (M00010)
* Citrate cycle, second carbon oxidation, 2-oxoglutarate => oxaloacetate (M00011)
